BF_LR (itsamit/BovineGut): Chloroalkane and chloroalkene degradation
Organism: an organism or community that the file does not name
5 reactions and 6 genes.
The model file names no subsystems; reactions are grouped by the subsystem or pathway that their identifiers have in BiGG, VMH, KEGG or MetaCyc, so a group may be only a fragment of its pathway.

1. trans-3-Chloro-2-propene-1-ol:NAD+ oxidoreductase, EC 1.1.1.1
   trans-3-Chloro-2-propene-1-ol + NAD <=> 3-Chloroallyl aldehyde + NADH + H+  (c0bf)
   Genes: fig|6666666.1032887.peg.578 or fig|6666666.1032887.peg.3597

2. cis-3-Chloro-2-propene-1-ol:NAD+ oxidoreductase, EC 1.1.1.1
   cis-3-Chloro-2-propene-1-ol + NAD <=> cis-3-Chloroallyl aldehyde + NADH + H+  (c0bf)
   Genes: fig|6666666.1032887.peg.578 or fig|6666666.1032887.peg.3597

3. trans-3-Chloro-2-propene-1-ol:NAD+ oxidoreductase, EC 1.1.1.1
   trans-3-Chloro-2-propene-1-ol + NAD <=> 3-Chloroallyl aldehyde + NADH + H+  (c0lr)
   Genes: fig|6666666.1104740.peg.1872 or fig|6666666.1104740.peg.721 or fig|6666666.1104740.peg.1532

4. cis-3-Chloro-2-propene-1-ol:NAD+ oxidoreductase, EC 1.1.1.1
   cis-3-Chloro-2-propene-1-ol + NAD <=> cis-3-Chloroallyl aldehyde + NADH + H+  (c0lr)
   Genes: fig|6666666.1104740.peg.1532 or fig|6666666.1104740.peg.1872 or fig|6666666.1104740.peg.721

5. dichloromethane chloride lyase adding H2O chloride hydrolysing formaldehyde forming, EC 4.5.1.3
   Dichloromethane + H2O <=> 2 Cl- + Formaldehyde + 2 H+  (c0lr)
   Genes: fig|6666666.1104740.peg.1894

Genes: fig|6666666.1032887.peg.578, fig|6666666.1032887.peg.3597, fig|6666666.1104740.peg.1872, fig|6666666.1104740.peg.721, fig|6666666.1104740.peg.1532, fig|6666666.1104740.peg.1894